One subsystem of 1752-0509-4-140-s5 (pvilaca/metabolicmodels), a genome-scale metabolic model of Mus musculus: 19 reactions and 9 genes.

- 2-Aminoacrylate + Nicotinamide adenine dinucleotide phosphate - reduced + 3'-Phosphoadenylyl sulfate => L-Cysteate + Nicotinamide adenine dinucleotide phosphate + Adenosine 3',5'-bisphosphate in the cytosol. 2-Aminoacrylate sulfotransferase, no gene assigned.
- L-Cysteate + 2-Oxoglutarate <=> 3-Sulfopyruvate + glu-L(c) in the cytosol. L-Cysteate:2-oxoglutarate aminotransferase (EC 2.6.1.1), encoded by Got1.
- Nicotinamide adenine dinucleotide + sl-L(c) <=> 3-Sulfopyruvate + H+ + Nicotinamide adenine dinucleotide - reduced in the cytosol. L-sulfolactate dehydrogenase (NAD+) (EC 1.1.1.310), encoded by (Mdh1) or (Mdh1b).
- 2-Oxoglutarate + cys-L(c) <=> glu-L(c) + Mercaptopyruvate in the cytosol. Cysteine transaminase (EC 2.6.1.1, 2.6.1.3), encoded by Got1.
- Hydrogen cyanide + Mercaptopyruvate => H+ + Pyruvate + Thiocyanate in the cytosol. 3-mercaptopyruvate sulfurtransferase (EC 2.8.1.2), encoded by Mpst.
- 3-Sulfino-L-alanine + 2-Oxoglutarate + H+ => 3-Sulfinopyruvate + glu-L(c) in the cytosol. 3-sulfino-alanine transaminase (irreversible) (EC 2.6.1.1), encoded by Got1.
- 3-Sulfinopyruvate + H2O => H+ + Pyruvate + Sulfite in the cytosol. 3-sulfinopyruvate hydrolase (spotaneous reaction) (EC 3.13.1), no gene assigned.
- H2O [cytosol] + Sulfite [cytosol] + 2 Ferricytochrome c [mitochondrion] => 2 H+ [cytosol] + Sulfate [cytosol] + 2 Ferrocytochrome C [mitochondrion]. Sulfite oxidase (EC 1.8.2.1), encoded by Suox.
- 3-Sulfino-L-alanine + 2-Oxoglutarate + H+ => 3-Sulfinopyruvate + glu-L(m) in the mitochondrion. 3-sulfino-alanine transaminase (irreversible), mitochondrial (EC 2.6.1.1), encoded by Got2.
- 3-Sulfinopyruvate + H2O => H+ + Pyruvate + Sulfite in the mitochondrion. 3-sulfinopyruvate hydrolase (spotaneous reaction), mitochondrial (EC 3.13.1), no gene assigned.
- 2-Oxoglutarate + cys-L(m) <=> glu-L(m) + Mercaptopyruvate in the mitochondrion. L-Cysteine:2-oxoglutarate aminotransferase (EC 2.6.1.1, 2.6.1.3), encoded by Got2.
- L-Cysteate + 2-Oxoglutarate <=> 3-Sulfopyruvate + glu-L(m) in the mitochondrion. Aspartate aminotransferase, cysteate forming, mitochondria (EC 2.6.1.1), encoded by Got2.
- Nicotinamide adenine dinucleotide + sl-L(m) <=> 3-Sulfopyruvate + H+ + Nicotinamide adenine dinucleotide - reduced in the mitochondrion. L-sulfolactate dehydrogenase (NAD+), mitochondrial (EC 1.1.1.310), encoded by Mdh2.
- Hydrogen cyanide + Thiosulfate => H+ + Sulfite + Thiocyanate in the mitochondrion. Cyanide sulfurtransferase, mitochondrial (EC 2.8.1.1), encoded by Tst.
- Lcystin(c) + 2 Reduced glutathione <=> 2 cys-L(c) + Oxidized glutathione in the cytosol. Glutathione:cystine oxidoreductase (EC 1.8.4.4), no gene assigned.
- cys-L(c) + 3-Mercaptolactate + Nicotinamide adenine dinucleotide => H+ + 3-mercaptolactate-cysteine disulfide + Nicotinamide adenine dinucleotide - reduced in the cytosol. 3-mercaptolactate:cysteine reductase, no gene assigned.
- Lcystin(c) + H2O => Ammonium + Pyruvate + Thiocysteine in the cytosol. L-Cystine Lysteine-lyase (deaminating) (EC 4.4.1.1, 4.4.1.8, 4.4.1.), no gene assigned.
- cyst-L(c) + H2O => 2-Oxobutanoate + cys-L(c) + Ammonium in the cytosol. Cystathionine g lyase (EC 4.4.1.1), encoded by (Cth) or (Cth).
- sl-L(c) [cytosol] => sl-L(e) [extracellular space]. L-sulfolactate transport (cytosol to extracellular), no gene assigned.

Genes: Got1, Got2, Tst, Cth, Mpst, Mdh1, Mdh1b, Mdh2, Suox

Subsystem: Cysteine Metabolism